Pentose phosphate pathway in an organism or community that the file does not name
Subsystem of Ltho_harm (saranicolesousa/S4WC), a genome-scale metabolic model of an organism or community that the file does not name. It holds 13 reactions and 13 genes.
The model file names no subsystems; reactions are grouped by the subsystem or pathway that their identifiers have in BiGG, VMH, KEGG or MetaCyc, so a group may be only a fragment of its pathway.

reaction | equation | compartment | EC | gene rule | PMID
UF00256_C: D-glucose-6-phosphate:NADP+ 1-oxoreductase (1.1.1.49|1.1.1.363) | alpha-D-glucose 6-phosphate(2-) + NADP(3-) => 6-O-phosphonato-D-glucono-1,5-lactone(2-) + H+ + NADPH(4-) | cytosol | 1.1.1.49, 1.1.1.363 | XP_002555896.1 | -
UF01531_C: 6-Phospho-D-glucono-1.5-lactone lactonohydrolase (3.1.1.31) | 6-O-phosphonato-D-glucono-1,5-lactone(2-) + water => 6-phosphonatooxy-D-gluconate + H+ | cytosol | 3.1.1.31 | XP_002555916.1 | -
UF00252_C: 6-phospho-D-gluconate:NADP+ 2-oxidoreductase (decarboxylating) (1.1.1.44|1.1.1.351) | 6-phosphonatooxy-D-gluconate + NADP(3-) => carbon dioxide + NADPH(4-) + D-ribulose 5-phosphate | cytosol | 1.1.1.44, 1.1.1.351 | XP_002553897.1 or XP_002551843.1 | -
UF02158_C: D-Ribulose-5-phosphate 3-epimerase (5.1.3.1) | D-ribulose 5-phosphate <=> D-xylulose 5-phosphate | cytosol | 5.1.3.1 | XP_002554472.1 | -
UF00863_C: sedoheptulose-7-phosphate:D-glyceraldehyde-3-phosphate glycolaldehyde transferase (2.2.1.1) | aldehydo-D-ribose 5-phosphate(2-) + D-xylulose 5-phosphate <=> D-glyceraldehyde 3-phosphate(2-) + sedoheptulose 7-phosphate(2-) | cytosol | 2.2.1.1 | XP_002554712.1 | -
UF00865_C: sedoheptulose-7-phosphate:D-glyceraldehyde-3-phosphate glyceronetransferase (2.2.1.2) | D-glyceraldehyde 3-phosphate(2-) + sedoheptulose 7-phosphate(2-) <=> D-erythrose 4-phosphate(2-) + beta-D-fructofuranose 6-phosphate(2-) | cytosol | 2.2.1.2 | XP_002555785.1 | -
UF01936_C: 2-deoxy-D-ribose-5-phosphate acetaldehyde-lyase (D-glyceraldehyde-3-phosphate-forming) (4.1.2.4) | acetaldehyde + D-glyceraldehyde 3-phosphate(2-) <=> 2-deoxy-D-ribose 5-phosphate | cytosol | 4.1.2.4 | XP_002552574.1 | -
UF02170_C: D-ribose-5-phosphate aldose-ketose-isomerase (5.3.1.6) | D-ribulose 5-phosphate <=> aldehydo-D-ribose 5-phosphate(2-) | cytosol | 5.3.1.6 | XP_002555387.1 | -
UF01462_C: ATP:D-ribose-5-phosphate diphosphotransferase (2.7.6.1) | ATP(4-) + aldehydo-D-ribose 5-phosphate(2-) => AMP(2-) + H+ + 5-O-phosphonato-alpha-D-ribofuranosyl diphosphate(5-) | cytosol | 2.7.6.1 | XP_002554489.1 | -
UF02227_C: D-Ribose 1.5-phosphomutase (5.4.2.2|5.4.2.7) | alpha-D-ribose 1-phosphate(2-) <=> aldehydo-D-ribose 5-phosphate(2-) | cytosol | 5.4.2.2, 5.4.2.7 | XP_002552394.1 | -
UF01298_C: ATP:D-ribose 5-phosphotransferase (2.7.1.15) | ATP(4-) + D-ribose => ADP(3-) + H+ + aldehydo-D-ribose 5-phosphate(2-) | cytosol | 2.7.1.15 | XP_002555058.1 or XP_002554259.1 | -
UF01292_C: ATP:D-Gluconate 6-phosphotransferase (2.7.1.12) | D-gluconate + ATP(4-) => 6-phosphonatooxy-D-gluconate + ADP(3-) + H+ | cytosol | 2.7.1.12 | XP_002555058.1 or XP_002554259.1 | -
UF02230_C: 2-deoxy-D-ribose 1-phosphate 1.5-phosphomutase (5.4.2.7) | 2-deoxy-alpha-D-ribose 1-phosphate(2-) => 2-deoxy-D-ribose 5-phosphate | cytosol | 5.4.2.7 | XP_002552394.1 | -